EMBL GEMs Corynebacterium mastitidis DSM 44356: Sulfur metabolism
Organism: Corynebacterium mastitidis DSM 44356
3 reactions and 2 genes.
The model file names no subsystems; reactions are grouped by the subsystem or pathway that their identifiers have in BiGG, VMH, KEGG or MetaCyc, so a group may be only a fragment of its pathway.

1. MSHAMID
   H2O + Bimane conjugated mycothiol (mtb) => 1D-myo-inositol 2-deoxy-D-glucopyranoside + Acetyl-cystine-bimane  (cytosol)
   Genes: mca [WP_026166184_1]

2. Mycothiol synthase (MSHS)
   Acetyl-CoA + Cys-1D-myo-inositol 2-deoxy-D-glucopyranoside => CoA + Mycothiol (reduced)  (cytosol)
   Genes: mshD [WP_018118053_1]

3. Sulfite reductase (menaquinol) periplasmic (SULR2pp)
   3 Menaquinol 8 [cytosol] + 2 H+ [periplasm] + Sulfite [periplasm] => 3 Menaquinone 8 [cytosol] + 3 H2O [periplasm] + Hydrogen sulfide [periplasm]